BiGGr 562_46200: Transport, Outer Membrane Porin (part 1 of 2)
Organism: Escherichia coli (genome 562.46200)
268 reactions and 9 genes.
The model file names no subsystems; reactions are grouped by the subsystem or pathway that their identifiers have in BiGG, VMH, KEGG or MetaCyc, so a group may be only a fragment of its pathway.

1. meso-2,6-Diaminoheptanedioate transport via diffusion (extracellular to periplasm) (26DAHtex)
   meso-2,6-diaminopimelic acid dizwitterion [extracellular space] <-> meso-2,6-diaminopimelic acid dizwitterion [periplasm]
   Genes: AFEMPKIA_03442 or AFEMPKIA_02774 or AFEMPKIA_02384 or AFEMPKIA_01565

2. 3-hydroxycinnamic acid transport via diffusion (extracellular to periplasm) (HCINNMtex)
   trans-3-coumarate [extracellular space] <-> trans-3-coumarate [periplasm]
   Genes: AFEMPKIA_03442 or AFEMPKIA_02774 or AFEMPKIA_02384 or AFEMPKIA_01565

3. 3-(3-hydroxyphenyl)propionate transport via diffusion (extracellular to periplasm) (HPPPNtex)
   3-(3-hydroxyphenyl)propanoate [extracellular space] <-> 3-(3-hydroxyphenyl)propanoate [periplasm]
   Genes: AFEMPKIA_02774 or AFEMPKIA_02384 or AFEMPKIA_01565 or AFEMPKIA_03442

4. Acetate transport via diffusion (extracellular to periplasm) (ACtex)
   acetate [extracellular space] <-> acetate [periplasm]
   Genes: AFEMPKIA_03442 or AFEMPKIA_02774 or AFEMPKIA_02384 or AFEMPKIA_01565

5. acetaldehyde transport via diffusion (extracellular to periplasm) (ACALDtex)
   acetaldehyde [extracellular space] <-> acetaldehyde [periplasm]
   Genes: AFEMPKIA_03442 or AFEMPKIA_02774 or AFEMPKIA_02384 or AFEMPKIA_01565

6. N-acetyl-D-mannosamine transport via diffusion (extracellular to periplasm) (ACMANAtex)
   N-acetyl-D-mannosamine [extracellular space] <-> N-acetyl-D-mannosamine [periplasm]
   Genes: AFEMPKIA_01565 or AFEMPKIA_03442 or AFEMPKIA_02774 or AFEMPKIA_02384

7. L-glutamate transport via diffusion (extracellular to periplasm) (GLUtex)
   L-glutamate(1-) [extracellular space] <-> L-glutamate(1-) [periplasm]
   Genes: AFEMPKIA_03442 or AFEMPKIA_02774 or AFEMPKIA_02384 or AFEMPKIA_01565

8. Glycine transport via diffusion (extracellular to periplasm) (GLYtex)
   glycine [extracellular space] <-> glycine [periplasm]
   Genes: AFEMPKIA_03442 or AFEMPKIA_02774 or AFEMPKIA_02384 or AFEMPKIA_01565

9. Glyceraldehyde transport via diffusion (extracellular to periplasm) (GLYALDtex)
   D-glyceraldehyde [extracellular space] <-> D-glyceraldehyde [periplasm]
   Genes: AFEMPKIA_03442 or AFEMPKIA_02774 or AFEMPKIA_02384 or AFEMPKIA_01565

10. Glycine betaine transport via diffusion (extracellular to periplasm) (GLYBtex)
   glycine betaine [extracellular space] <-> glycine betaine [periplasm]
   Genes: AFEMPKIA_03442 or AFEMPKIA_02774 or AFEMPKIA_02384 or AFEMPKIA_01565

11. glycerol transport via diffusion (extracellular to periplasm) (GLYCtex)
   glycerol [extracellular space] <-> glycerol [periplasm]
   Genes: AFEMPKIA_03442 or AFEMPKIA_02774 or AFEMPKIA_02384 or AFEMPKIA_01565

12. Glycerol-3-phosphate transport via diffusion (extracellular to periplasm) (GLYC3Ptex)
   sn-glycerol 3-phosphate(2-) [extracellular space] <-> sn-glycerol 3-phosphate(2-) [periplasm]
   Genes: AFEMPKIA_03442 or AFEMPKIA_02774 or AFEMPKIA_02384 or AFEMPKIA_01565

13. glycolate transport via diffusion (extracellular to periplasm) (GLYCLTtex)
   glycolate [extracellular space] <-> glycolate [periplasm]
   Genes: AFEMPKIA_03442 or AFEMPKIA_02774 or AFEMPKIA_02384 or AFEMPKIA_01565

14. GTP transport via diffusion (extracellular to periplasm) (GTPtex)
   GTP(4-) [extracellular space] <-> GTP(4-) [periplasm]
   Genes: AFEMPKIA_02384 or AFEMPKIA_01565 or AFEMPKIA_03442 or AFEMPKIA_02774

15. proton transport via diffusion (extracellular to periplasm) (Htex)
   hydron [extracellular space] <-> hydron [periplasm]
   Genes: AFEMPKIA_03442 or AFEMPKIA_02774 or AFEMPKIA_02384 or AFEMPKIA_01565

16. hydrogen transport via diffusion (extracellular to periplasm) (H2tex)
   dihydrogen [extracellular space] <-> dihydrogen [periplasm]
   Genes: AFEMPKIA_03442 or AFEMPKIA_02774 or AFEMPKIA_02384 or AFEMPKIA_01565

17. H2O transport via diffusion (extracellular to periplasm) (H2Otex)
   H2O [extracellular space] <-> H2O [periplasm]
   Genes: AFEMPKIA_04305 or AFEMPKIA_02412 or AFEMPKIA_02746 or AFEMPKIA_01565 or AFEMPKIA_03442 or AFEMPKIA_02384 or AFEMPKIA_02774

18. 1,5-Diaminopentane transport via diffusion (extracellular to periplasm) (DAPtex)
   cadaverine(2+) [extracellular space] <-> cadaverine(2+) [periplasm]
   Genes: AFEMPKIA_03442 or AFEMPKIA_02774 or AFEMPKIA_02384 or AFEMPKIA_01565

19. (S)-Propane-1,2-diol transport via diffusion (extracellular to periplasm) (12PPDStex)
   (S)-propane-1,2-diol [extracellular space] <-> (S)-propane-1,2-diol [periplasm]
   Genes: AFEMPKIA_03442 or AFEMPKIA_02774 or AFEMPKIA_02384 or AFEMPKIA_01565

20. 2-dehydro-3-deoxy-D-gluconate transport via diffusion (extracellular to periplasm) (DDGLCNtex)
   2-dehydro-3-deoxy-D-gluconate [extracellular space] <-> 2-dehydro-3-deoxy-D-gluconate [periplasm]
   Genes: AFEMPKIA_03442 or AFEMPKIA_02774 or AFEMPKIA_02384 or AFEMPKIA_01565

21. D-galacturonate transport via diffusion (extracellular to periplasm) (GALURtex)
   aldehydo-D-galacturonate [extracellular space] <-> aldehydo-D-galacturonate [periplasm]
   Genes: AFEMPKIA_03442 or AFEMPKIA_02774 or AFEMPKIA_02384 or AFEMPKIA_01565

22. D-galactose transport via diffusion (extracellular to periplasm) (GALtex)
   alpha-D-galactose [extracellular space] <-> alpha-D-galactose [periplasm]
   Genes: AFEMPKIA_03442 or AFEMPKIA_02774 or AFEMPKIA_02384 or AFEMPKIA_01565

23. D-galactarte transport via diffusion (extracellular to periplasm) (GALCTtex)
   galactarate(2-) [extracellular space] <-> galactarate(2-) [periplasm]
   Genes: AFEMPKIA_03442 or AFEMPKIA_02774 or AFEMPKIA_02384 or AFEMPKIA_01565

24. D-galactonate transport via diffusion (extracellular to periplasm) (GALCTNtex)
   D-galactonate [extracellular space] <-> D-galactonate [periplasm]
   Genes: AFEMPKIA_03442 or AFEMPKIA_02774 or AFEMPKIA_02384 or AFEMPKIA_01565

25. Galactitol transport via diffusion (extracellular to periplasm) (GALTtex)
   galactitol [extracellular space] <-> galactitol [periplasm]
   Genes: AFEMPKIA_03442 or AFEMPKIA_02774 or AFEMPKIA_02384 or AFEMPKIA_01565

26. D-glucosamine transport via diffusion (extracellular to periplasm) (GAMtex)
   2-ammonio-2-deoxy-D-glucopyranose [extracellular space] <-> 2-ammonio-2-deoxy-D-glucopyranose [periplasm]
   Genes: AFEMPKIA_03442 or AFEMPKIA_02774 or AFEMPKIA_02384 or AFEMPKIA_01565

27. gamma-butyrobetaine transport via diffusion (extracellular to periplasm) (GBBTNtex)
   4-(trimethylammonio)butanoate [extracellular space] <-> 4-(trimethylammonio)butanoate [periplasm]
   Genes: AFEMPKIA_03442 or AFEMPKIA_02774 or AFEMPKIA_02384 or AFEMPKIA_01565

28. Indole transport via diffusion (extracellular to periplasm) (INDOLEtex)
   3H-indole [extracellular space] <-> 3H-indole [periplasm]
   Genes: AFEMPKIA_03442 or AFEMPKIA_02774 or AFEMPKIA_02384 or AFEMPKIA_01565

29. L-lactate transport via diffusion (extracellular to periplasm) (L_LACtex)
   (S)-lactate [extracellular space] <-> (S)-lactate [periplasm]
   Genes: AFEMPKIA_02774 or AFEMPKIA_02384 or AFEMPKIA_01565 or AFEMPKIA_03442

30. L-histidine transport via diffusion (extracellular to periplasm) (HIStex)
   L-histidine zwitterion [extracellular space] <-> L-histidine zwitterion [periplasm]
   Genes: AFEMPKIA_03442 or AFEMPKIA_02774 or AFEMPKIA_02384 or AFEMPKIA_01565

31. Hexanoate transport via diffusion (extracellular to periplasm) (HXAtex)
   hexanoate [extracellular space] <-> hexanoate [periplasm]
   Genes: AFEMPKIA_03442 or AFEMPKIA_02774 or AFEMPKIA_02384 or AFEMPKIA_01565

32. Hypoxanthine transport via diffusion (extracellular to periplasm) (HYXNtex)
   hypoxanthine [extracellular space] <-> hypoxanthine [periplasm]
   Genes: AFEMPKIA_01565 or AFEMPKIA_03442 or AFEMPKIA_02774 or AFEMPKIA_02384

33. L-idonate transport via diffusion (extracellular to periplasm) (IDONtex)
   L-idonate [extracellular space] <-> L-idonate [periplasm]
   Genes: AFEMPKIA_03442 or AFEMPKIA_02774 or AFEMPKIA_02384 or AFEMPKIA_01565

34. L-isoleucine transport via diffusion (extracellular to periplasm) (ILEtex)
   L-isoleucine zwitterion [extracellular space] <-> L-isoleucine zwitterion [periplasm]
   Genes: AFEMPKIA_03442 or AFEMPKIA_02774 or AFEMPKIA_02384 or AFEMPKIA_01565

35. inositol transport via diffusion (extracellular to periplasm) (INSTtex)
   myo-inositol [extracellular space] <-> myo-inositol [periplasm]
   Genes: AFEMPKIA_03442 or AFEMPKIA_02774 or AFEMPKIA_02384 or AFEMPKIA_01565

36. potassium transport via diffusion (extracellular to periplasm) (Ktex)
   potassium(1+) [extracellular space] <-> potassium(1+) [periplasm]
   Genes: AFEMPKIA_03442 or AFEMPKIA_02774 or AFEMPKIA_02384 or AFEMPKIA_01565

37. D-glucarate transport via diffusion (extracellular to periplasm) (GLCRtex)
   D-glucarate(2-) [extracellular space] <-> D-glucarate(2-) [periplasm]
   Genes: AFEMPKIA_03442 or AFEMPKIA_02774 or AFEMPKIA_02384 or AFEMPKIA_01565

38. D-gluconate transport via diffusion (extracellular to periplasm) (GLCNtex)
   D-gluconate [extracellular space] <-> D-gluconate [periplasm]
   Genes: AFEMPKIA_03442 or AFEMPKIA_02774 or AFEMPKIA_02384 or AFEMPKIA_01565

39. D-glucuronat transport via diffusion (extracellular to periplasm) (GLCURtex)
   D-glucopyranuronate [extracellular space] <-> D-glucopyranuronate [periplasm]
   Genes: AFEMPKIA_03442 or AFEMPKIA_02774 or AFEMPKIA_02384 or AFEMPKIA_01565

40. L-glutamine transport via diffusion (extracellular to periplasm) (GLNtex)
   L-glutamine [extracellular space] <-> L-glutamine [periplasm]
   Genes: AFEMPKIA_02774 or AFEMPKIA_02384 or AFEMPKIA_01565 or AFEMPKIA_03442

41. oxygen transport via diffusion (extracellular to periplasm) (O2tex)
   dioxygen [extracellular space] <-> dioxygen [periplasm]
   Genes: AFEMPKIA_03442 or AFEMPKIA_02774 or AFEMPKIA_02384 or AFEMPKIA_01565

42. Octanoate transport via diffusion (extracellular to periplasm) (OCTAtex)
   octanoate [extracellular space] <-> octanoate [periplasm]
   Genes: AFEMPKIA_03442 or AFEMPKIA_02774 or AFEMPKIA_02384 or AFEMPKIA_01565

43. D-lactate transport via diffusion (extracellular to periplasm) (D_LACtex)
   (R)-lactate [extracellular space] <-> (R)-lactate [periplasm]
   Genes: AFEMPKIA_03442 or AFEMPKIA_02774 or AFEMPKIA_02384 or AFEMPKIA_01565

44. ornithine transport via diffusion (extracellular to periplasm) (ORNtex)
   L-ornithinium(1+) [extracellular space] <-> L-ornithinium(1+) [periplasm]
   Genes: AFEMPKIA_03442 or AFEMPKIA_02774 or AFEMPKIA_02384 or AFEMPKIA_01565

45. fructoselysine transporter via diffusion (extracellular) (FRULYStex)
   fructosyllysine(1+) [extracellular space] <-> fructosyllysine(1+) [periplasm]
   Genes: AFEMPKIA_03442 or AFEMPKIA_02774 or AFEMPKIA_02384 or AFEMPKIA_01565

46. glucose transport via diffusion (extracellular to periplasm) (GLCtex)
   D-glucopyranose [extracellular space] -> D-glucopyranose [periplasm]
   Genes: AFEMPKIA_04105

47. L-aspartate transport via diffusion (extracellular to periplasm) (ASPtex)
   L-aspartate(1-) [extracellular space] <-> L-aspartate(1-) [periplasm]
   Genes: AFEMPKIA_03442 or AFEMPKIA_02774 or AFEMPKIA_02384 or AFEMPKIA_01565

48. L-phenylalanine transport via diffusion (extracellular to periplasm) (PHEtex)
   L-phenylalanine zwitterion [extracellular space] <-> L-phenylalanine zwitterion [periplasm]
   Genes: AFEMPKIA_03442 or AFEMPKIA_02774 or AFEMPKIA_02384 or AFEMPKIA_01565

49. phosphate transport via diffusion (extracellular to periplasm) (PItex)
   phosphate [extracellular space] <-> phosphate [periplasm]
   Genes: AFEMPKIA_03442 or AFEMPKIA_02774 or AFEMPKIA_02384 or AFEMPKIA_01565

50. L-rhamnose transport via diffusion (extracellular to periplasm) (RMNtex)
   L-rhamnopyranose [extracellular space] <-> L-rhamnopyranose [periplasm]
   Genes: AFEMPKIA_03442 or AFEMPKIA_01565 or AFEMPKIA_02774 or AFEMPKIA_02384

51. Lactose transport via diffusion (extracellular to periplasm) (LCTStex)
   lactose [extracellular space] <-> lactose [periplasm]
   Genes: AFEMPKIA_03442 or AFEMPKIA_02774 or AFEMPKIA_02384 or AFEMPKIA_01565

52. L-leucine transport via diffusion (extracellular to periplasm) (LEUtex)
   L-leucine zwitterion [extracellular space] <-> L-leucine zwitterion [periplasm]
   Genes: AFEMPKIA_03442 or AFEMPKIA_02774 or AFEMPKIA_02384 or AFEMPKIA_01565

53. L-lysine transport via diffusion (extracellular to periplasm) (LYStex)
   L-lysinium(1+) [extracellular space] <-> L-lysinium(1+) [periplasm]
   Genes: AFEMPKIA_03442 or AFEMPKIA_02774 or AFEMPKIA_02384 or AFEMPKIA_01565

54. L-Lyxose transport via diffusion (extracellular to periplasm) (LYXtex)
   L-lyxopyranose [extracellular space] <-> L-lyxopyranose [periplasm]
   Genes: AFEMPKIA_03442 or AFEMPKIA_02774 or AFEMPKIA_02384 or AFEMPKIA_01565

55. D-mannose transport via diffusion (extracellular to periplasm) (MANtex)
   D-mannopyranose [extracellular space] <-> D-mannopyranose [periplasm]
   Genes: AFEMPKIA_03442 or AFEMPKIA_02774 or AFEMPKIA_02384 or AFEMPKIA_01565

56. Mannose 6-phosphate transport via diffusion (extracellular to periplasm) (MAN6Ptex)
   alpha-D-mannose 6-phosphate(2-) [extracellular space] <-> alpha-D-mannose 6-phosphate(2-) [periplasm]
   Genes: AFEMPKIA_01565 or AFEMPKIA_03442 or AFEMPKIA_02774 or AFEMPKIA_02384

57. melibiose transport via diffusion (extracellular to periplasm) (MELIBtex)
   melibiose [extracellular space] <-> melibiose [periplasm]
   Genes: AFEMPKIA_03442 or AFEMPKIA_02774 or AFEMPKIA_02384 or AFEMPKIA_01565

58. Dimethyl sulfoxide transport via diffusion (extracellular to periplasm) (DMSOtex)
   dimethyl sulfoxide [extracellular space] <-> dimethyl sulfoxide [periplasm]
   Genes: AFEMPKIA_03442 or AFEMPKIA_02774 or AFEMPKIA_02384 or AFEMPKIA_01565

59. D-fructose transport via diffusion (extracellular to periplasm) (FRUtex)
   beta-D-fructofuranose [extracellular space] <-> beta-D-fructofuranose [periplasm]
   Genes: AFEMPKIA_03442 or AFEMPKIA_02774 or AFEMPKIA_02384 or AFEMPKIA_01565

60. L-fucose transport via diffusion (extracellular to periplasm) (FUCtex)
   alpha-L-fucose [extracellular space] <-> alpha-L-fucose [periplasm]
   Genes: AFEMPKIA_03442 or AFEMPKIA_02774 or AFEMPKIA_02384 or AFEMPKIA_01565

61. Fumarate transport via diffusion (extracellular to periplasm) (FUMtex)
   fumarate(2-) [extracellular space] <-> fumarate(2-) [periplasm]
   Genes: AFEMPKIA_03442 or AFEMPKIA_02774 or AFEMPKIA_02384 or AFEMPKIA_01565

62. iron (II) transport via diffusion (extracellular to periplasm) (FE2tex)
   iron(2+) [extracellular space] <-> iron(2+) [periplasm]
   Genes: AFEMPKIA_02384 or AFEMPKIA_01565 or AFEMPKIA_03442 or AFEMPKIA_02774

63. NMN transport via diffusion (extracellular to periplasm) (NMNtex)
   NMN(-) [extracellular space] <-> NMN(-) [periplasm]
   Genes: AFEMPKIA_03442 or AFEMPKIA_02774 or AFEMPKIA_02384 or AFEMPKIA_01565

64. nitrite transport via diffusion (extracellular to periplasm) (NO2tex)
   nitrite [extracellular space] <-> nitrite [periplasm]
   Genes: AFEMPKIA_03442 or AFEMPKIA_02774 or AFEMPKIA_02384 or AFEMPKIA_01565

65. 23cAMP transport via diffusion (extracellular to periplasm) (23CAMPtex)
   2',3'-cyclic AMP(1-) [extracellular space] <-> 2',3'-cyclic AMP(1-) [periplasm]
   Genes: AFEMPKIA_03442 or AFEMPKIA_02774 or AFEMPKIA_02384 or AFEMPKIA_01565

66. 23cCMP transport via diffusion (extracellular to periplasm) (23CCMPtex)
   2',3'-cyclic CMP(1-) [extracellular space] <-> 2',3'-cyclic CMP(1-) [periplasm]
   Genes: AFEMPKIA_03442 or AFEMPKIA_02774 or AFEMPKIA_02384 or AFEMPKIA_01565

67. 23cUMP transport via diffusion (extracellular to periplasm) (23CUMPtex)
   2',3'-cyclic UMP(1-) [extracellular space] <-> 2',3'-cyclic UMP(1-) [periplasm]
   Genes: AFEMPKIA_03442 or AFEMPKIA_02774 or AFEMPKIA_02384 or AFEMPKIA_01565

68. 23cGMP transport via diffusion (extracellular to periplasm) (23CGMPtex)
   2',3'-cyclic GMP(1-) [extracellular space] <-> 2',3'-cyclic GMP(1-) [periplasm]
   Genes: AFEMPKIA_03442 or AFEMPKIA_02774 or AFEMPKIA_02384 or AFEMPKIA_01565

69. 3AMP transport via diffusion (extracellular to periplasm) (3AMPtex)
   3'-AMP(2-) [extracellular space] <-> 3'-AMP(2-) [periplasm]
   Genes: AFEMPKIA_03442 or AFEMPKIA_02774 or AFEMPKIA_02384 or AFEMPKIA_01565

70. 3CMP transport via diffusion (extracellular to periplasm) (3CMPtex)
   3'-CMP(2-) [extracellular space] <-> 3'-CMP(2-) [periplasm]
   Genes: AFEMPKIA_03442 or AFEMPKIA_02774 or AFEMPKIA_02384 or AFEMPKIA_01565

71. GDP transport via diffusion (extracellular to periplasm) (GDPtex)
   GDP(3-) [extracellular space] <-> GDP(3-) [periplasm]
   Genes: AFEMPKIA_02774 or AFEMPKIA_02384 or AFEMPKIA_01565 or AFEMPKIA_03442

72. Trimethylamine transport via diffusion (extracellular to periplasm) (TMAtex)
   trimethylammonium [extracellular space] <-> trimethylammonium [periplasm]
   Genes: AFEMPKIA_03442 or AFEMPKIA_02774 or AFEMPKIA_02384 or AFEMPKIA_01565

73. Trimethylamine N-oxide transport via diffusion (extracellular to periplasm) (TMAOtex)
   trimethylamine N-oxide [extracellular space] <-> trimethylamine N-oxide [periplasm]
   Genes: AFEMPKIA_03442 or AFEMPKIA_02774 or AFEMPKIA_02384 or AFEMPKIA_01565

74. trehalose transport via diffusion (extracellular to periplasm) (TREtex)
   alpha,alpha-trehalose [extracellular space] <-> alpha,alpha-trehalose [periplasm]
   Genes: AFEMPKIA_03442 or AFEMPKIA_02774 or AFEMPKIA_02384 or AFEMPKIA_01565

75. L-tryptophan transport via diffusion (extracellular to periplasm) (TRPtex)
   L-tryptophan zwitterion [extracellular space] <-> L-tryptophan zwitterion [periplasm]
   Genes: AFEMPKIA_03442 or AFEMPKIA_02774 or AFEMPKIA_02384 or AFEMPKIA_01565

76. Pantothenate transport via diffusion (extracellular to periplasm) (PNTOtex)
   (R)-pantothenate [extracellular space] <-> (R)-pantothenate [periplasm]
   Genes: AFEMPKIA_03442 or AFEMPKIA_02774 or AFEMPKIA_02384 or AFEMPKIA_01565

77. L-tyrosine transport via diffusion (extracellular to periplasm) (TYRtex)
   L-tyrosine [extracellular space] <-> L-tyrosine [periplasm]
   Genes: AFEMPKIA_03442 or AFEMPKIA_02774 or AFEMPKIA_02384 or AFEMPKIA_01565

78. uracil transport via diffusion (extracellular to periplasm) (URAtex)
   uracil [extracellular space] <-> uracil [periplasm]
   Genes: AFEMPKIA_03442 or AFEMPKIA_02774 or AFEMPKIA_02384 or AFEMPKIA_01565

79. Urea transport via diffusion (extracellular to periplasm) (UREAtex)
   carbamimidic acid [extracellular space] <-> carbamimidic acid [periplasm]
   Genes: AFEMPKIA_03442 or AFEMPKIA_02774 or AFEMPKIA_02384 or AFEMPKIA_01565

80. ethanesulfonate transport via diffusion (extracellular to periplasm) (ETHSO3tex)
   ethanesulfonate [extracellular space] <-> ethanesulfonate [periplasm]
   Genes: AFEMPKIA_03442 or AFEMPKIA_02774 or AFEMPKIA_02384 or AFEMPKIA_01565

81. butanesulfonate transport via diffusion (extracellular to periplasm) (BUTSO3tex)
   butane-1-sulfonate [extracellular space] <-> butane-1-sulfonate [periplasm]
   Genes: AFEMPKIA_03442 or AFEMPKIA_02774 or AFEMPKIA_02384 or AFEMPKIA_01565

82. lipoate transport via diffusion (extracellular to periplasm) (LIPOtex)
   (R)-lipoic acid [extracellular space] <-> (R)-lipoic acid [periplasm]
   Genes: AFEMPKIA_02384 or AFEMPKIA_01565 or AFEMPKIA_02774 or AFEMPKIA_03442

83. L-valine transport via diffusion (extracellular to periplasm) (VALtex)
   L-valine zwitterion [extracellular space] <-> L-valine zwitterion [periplasm]
   Genes: AFEMPKIA_03442 or AFEMPKIA_02774 or AFEMPKIA_02384 or AFEMPKIA_01565

84. xanthine transport via diffusion (extracellular to periplasm) (XANtex)
   7H-xanthine [extracellular space] <-> 7H-xanthine [periplasm]
   Genes: AFEMPKIA_03442 or AFEMPKIA_02774 or AFEMPKIA_02384 or AFEMPKIA_01565

85. D-xylose transport via diffusion (extracellular to periplasm) (XYLtex)
   D-xylopyranose [extracellular space] <-> D-xylopyranose [periplasm]
   Genes: AFEMPKIA_03442 or AFEMPKIA_02774 or AFEMPKIA_02384 or AFEMPKIA_01565

86. 3-phenylpropionate transport via diffusion (extracellular to periplasm) (PPPNtex)
   3-phenylpropionate [extracellular space] <-> 3-phenylpropionate [periplasm]
   Genes: AFEMPKIA_03442 or AFEMPKIA_02774 or AFEMPKIA_02384 or AFEMPKIA_01565

87. 4-aminobutyrate transport via diffusion (extracellular to periplasm) (ABUTtex)
   gamma-aminobutyric acid [extracellular space] <-> gamma-aminobutyric acid [periplasm]
   Genes: AFEMPKIA_03442 or AFEMPKIA_02774 or AFEMPKIA_02384 or AFEMPKIA_01565

88. Phosphonate transport via diffusion (extracellular to periplasm) (PPTtex)
   hydrogenphosphite [extracellular space] <-> hydrogenphosphite [periplasm]
   Genes: AFEMPKIA_03442 or AFEMPKIA_02774 or AFEMPKIA_02384 or AFEMPKIA_01565

89. beta D-galactose transport via diffusion (extracellular to periplasm) (GALBDtex)
   beta-D-galactose [extracellular space] <-> beta-D-galactose [periplasm]
   Genes: AFEMPKIA_01565 or AFEMPKIA_03442 or AFEMPKIA_02774 or AFEMPKIA_02384

90. putrescine transport via diffusion (extracellular to periplasm) (PTRCtex)
   1,4-butanediammonium [extracellular space] <-> 1,4-butanediammonium [periplasm]
   Genes: AFEMPKIA_03442 or AFEMPKIA_02774 or AFEMPKIA_02384 or AFEMPKIA_01565

91. pyruvate transport via diffusion (extracellular to periplasm) (PYRtex)
   pyruvate [extracellular space] <-> pyruvate [periplasm]
   Genes: AFEMPKIA_03442 or AFEMPKIA_02774 or AFEMPKIA_02384 or AFEMPKIA_01565

92. sulfoaceate transport via diffusion (extracellular to periplasm) (SULFACtex)
   sulfonatoacetate [extracellular space] <-> sulfonatoacetate [periplasm]
   Genes: AFEMPKIA_02384 or AFEMPKIA_01565 or AFEMPKIA_03442 or AFEMPKIA_02774

93. D-serine transport via diffusion (extracellular to periplasm) (DSERtex)
   D-serine [extracellular space] <-> D-serine [periplasm]
   Genes: AFEMPKIA_03442 or AFEMPKIA_02774 or AFEMPKIA_02384 or AFEMPKIA_01565

94. L-serine transport via diffusion (extracellular to periplasm) (SERtex)
   L-serine [extracellular space] <-> L-serine [periplasm]
   Genes: AFEMPKIA_03442 or AFEMPKIA_02774 or AFEMPKIA_02384 or AFEMPKIA_01565

95. nitric oxide transport via diffusion (extracellular to periplasm) (NOtex)
   nitric oxide [extracellular space] <-> nitric oxide [periplasm]
   Genes: AFEMPKIA_03442 or AFEMPKIA_02774 or AFEMPKIA_02384 or AFEMPKIA_01565

96. nitrious oxide transport via diffusion (extracellular to periplasm) (N2Otex)
   dinitrogen oxide [extracellular space] <-> dinitrogen oxide [periplasm]
   Genes: AFEMPKIA_03442 or AFEMPKIA_02774 or AFEMPKIA_02384 or AFEMPKIA_01565

97. phenethylamine transport via diffusion (extracellular to periplasm) (PEAMNtex)
   2-phenylethanaminium [extracellular space] <-> 2-phenylethanaminium [periplasm]
   Genes: AFEMPKIA_03442 or AFEMPKIA_02774 or AFEMPKIA_02384 or AFEMPKIA_01565

98. phenethylacetaldehyde transport via diffusion (extracellular to periplasm) (PACALDtex)
   phenylacetaldehyde [extracellular space] <-> phenylacetaldehyde [periplasm]
   Genes: AFEMPKIA_03442 or AFEMPKIA_02774 or AFEMPKIA_02384 or AFEMPKIA_01565

99. N-acetyl-D-galactosamine 1-phosphate transport via diffusion (extracellular to periplasm) (ACGAL1Ptex)
   N-acetyl-alpha-D-galactosamine 1-phosphate(2-) [extracellular space] <-> N-acetyl-alpha-D-galactosamine 1-phosphate(2-) [periplasm]
   Genes: AFEMPKIA_03442 or AFEMPKIA_02774 or AFEMPKIA_02384 or AFEMPKIA_01565

100. N-acetyl-D-galactosamine transport via diffusion (extracellular to periplasm) (ACGALtex)
   N-acetyl-alpha-D-galactosamine [extracellular space] <-> N-acetyl-alpha-D-galactosamine [periplasm]
   Genes: AFEMPKIA_03442 or AFEMPKIA_02774 or AFEMPKIA_02384 or AFEMPKIA_01565

101. D-glucuronate 1-phosphate transport via diffusion (extracellular to periplasm) (GLCUR1Ptex)
   1-phosphonato-alpha-D-glucuronate(3-) [extracellular space] <-> 1-phosphonato-alpha-D-glucuronate(3-) [periplasm]
   Genes: AFEMPKIA_03442 or AFEMPKIA_02774 or AFEMPKIA_02384 or AFEMPKIA_01565

102. UDP-D-glucuronate transport via diffusion (extracellular to periplasm) (UDPGLCURtex)
   UDP-alpha-D-glucuronate(3-) [extracellular space] <-> UDP-alpha-D-glucuronate(3-) [periplasm]
   Genes: AFEMPKIA_03442 or AFEMPKIA_02774 or AFEMPKIA_02384 or AFEMPKIA_01565

103. isethionate transport via diffusion (extracellular to periplasm) (ISETACtex)
   isethionate [extracellular space] <-> isethionate [periplasm]
   Genes: AFEMPKIA_03442 or AFEMPKIA_02774 or AFEMPKIA_02384 or AFEMPKIA_01565

104. UDPglucose transport via diffusion (extracellular to periplasm) (UDPGtex)
   UDP-alpha-D-glucose(2-) [extracellular space] <-> UDP-alpha-D-glucose(2-) [periplasm]
   Genes: AFEMPKIA_03442 or AFEMPKIA_02774 or AFEMPKIA_02384 or AFEMPKIA_01565

105. UDPgalactose transport via diffusion (extracellular to periplasm) (UDPGALtex)
   UDP-alpha-D-galactose(2-) [extracellular space] <-> UDP-alpha-D-galactose(2-) [periplasm]
   Genes: AFEMPKIA_02774 or AFEMPKIA_02384 or AFEMPKIA_01565 or AFEMPKIA_03442

106. N-acetyl-D-glucosamine 1-phosphate transport via diffusion (extracellular to periplasm) (ACGAM1Ptex)
   N-acetyl-alpha-D-glucosamine 1-phosphate(2-) [extracellular space] <-> N-acetyl-alpha-D-glucosamine 1-phosphate(2-) [periplasm]
   Genes: AFEMPKIA_03442 or AFEMPKIA_02774 or AFEMPKIA_02384 or AFEMPKIA_01565

107. UDP-N-acetyl-D-glucosamine transport via diffusion (extracellular to periplasm) (UACGAMtex)
   UDP-N-acetyl-alpha-D-glucosamine(2-) [extracellular space] <-> UDP-N-acetyl-alpha-D-glucosamine(2-) [periplasm]
   Genes: AFEMPKIA_03442 or AFEMPKIA_02774 or AFEMPKIA_02384 or AFEMPKIA_01565

108. UDP-N-acetyl-D-galactosamine transport via diffusion (extracellular to periplasm) (UDPACGALtex)
   UDP-N-acetyl-alpha-D-galactosamine(2-) [extracellular space] <-> UDP-N-acetyl-alpha-D-galactosamine(2-) [periplasm]
   Genes: AFEMPKIA_03442 or AFEMPKIA_02774 or AFEMPKIA_02384 or AFEMPKIA_01565

109. Cyanide transport via diffusion (extracellular to periplasm) (CYANtex)
   hydrogen cyanide [extracellular space] <-> hydrogen cyanide [periplasm]
   Genes: AFEMPKIA_03442 or AFEMPKIA_02774 or AFEMPKIA_02384 or AFEMPKIA_01565

110. sulfite transport via diffusion (extracellular to periplasm) (SO3tex)
   sulfite [extracellular space] <-> sulfite [periplasm]
   Genes: AFEMPKIA_03442 or AFEMPKIA_02774 or AFEMPKIA_02384 or AFEMPKIA_01565

111. Thiocyanate transport via diffusion (extracellular to periplasm) (TCYNTtex)
   thiocyanate [extracellular space] <-> thiocyanate [periplasm]
   Genes: AFEMPKIA_03442 or AFEMPKIA_02774 or AFEMPKIA_02384 or AFEMPKIA_01565

112. L-methionine S-oxide diffusion (extracellular) (METSOX1tex)
   L-methionine (S)-S-oxide [extracellular space] <-> L-methionine (S)-S-oxide [periplasm]
   Genes: AFEMPKIA_03442 or AFEMPKIA_02774 or AFEMPKIA_02384 or AFEMPKIA_01565

113. L-methionine R-oxide diffusion (extracellular) (METSOX2tex)
   L-methionine (R)-S-oxide [extracellular space] <-> L-methionine (R)-S-oxide [periplasm]
   Genes: AFEMPKIA_03442 or AFEMPKIA_02774 or AFEMPKIA_02384 or AFEMPKIA_01565

114. 3UMP transport via diffusion (extracellular to periplasm) (3UMPtex)
   3'-UMP(2-) [extracellular space] <-> 3'-UMP(2-) [periplasm]
   Genes: AFEMPKIA_03442 or AFEMPKIA_02774 or AFEMPKIA_02384 or AFEMPKIA_01565

115. methanesulfonate transport via diffusion (extracellular to periplasm) (MSO3tex)
   methanesulfonate [extracellular space] <-> methanesulfonate [periplasm]
   Genes: AFEMPKIA_03442 or AFEMPKIA_02774 or AFEMPKIA_02384 or AFEMPKIA_01565

116. 3GMP transport via diffusion (extracellular to periplasm) (3GMPtex)
   guanosine 3'-monophosphate(2-) [extracellular space] <-> guanosine 3'-monophosphate(2-) [periplasm]
   Genes: AFEMPKIA_03442 or AFEMPKIA_02774 or AFEMPKIA_02384 or AFEMPKIA_01565

117. sulfate transport via diffusion (extracellular to periplasm) (SO4tex)
   sulfate [extracellular space] <-> sulfate [periplasm]
   Genes: AFEMPKIA_03442 or AFEMPKIA_02774 or AFEMPKIA_02384 or AFEMPKIA_01565

118. dopamine transport via diffusion (extracellular to periplasm) (DOPAtex)
   dopaminium(1+) [extracellular space] <-> dopaminium(1+) [periplasm]
   Genes: AFEMPKIA_03442 or AFEMPKIA_02774 or AFEMPKIA_02384 or AFEMPKIA_01565

119. 4-hydroxyphenylacetaldehyde transport via diffusion (extracellular to periplasm) (4HOXPACDtex)
   (4-hydroxyphenyl)acetaldehyde [extracellular space] <-> (4-hydroxyphenyl)acetaldehyde [periplasm]
   Genes: AFEMPKIA_03442 or AFEMPKIA_02774 or AFEMPKIA_02384 or AFEMPKIA_01565

120. spermidine transport via diffusion (extracellular to periplasm) (SPMDtex)
   spermidine(3+) [extracellular space] <-> spermidine(3+) [periplasm]
   Genes: AFEMPKIA_01565 or AFEMPKIA_03442 or AFEMPKIA_02774 or AFEMPKIA_02384

121. ethanolamine transport via diffusion (extracellular) (ETHAtex)
   ethanolaminium(1+) [extracellular space] <-> ethanolaminium(1+) [periplasm]
   Genes: AFEMPKIA_03442 or AFEMPKIA_02774 or AFEMPKIA_02384 or AFEMPKIA_01565

122. glycerophosphserine transport via diffusion (extracellular to periplasm) (G3PStex)
   sn-glycero-3-phosphoserine(1-) [extracellular space] <-> sn-glycero-3-phosphoserine(1-) [periplasm]
   Genes: AFEMPKIA_03442 or AFEMPKIA_02774 or AFEMPKIA_02384 or AFEMPKIA_01565

123. succinate transport via diffusion (extracellular to periplasm) (SUCCtex)
   succinate(2-) [extracellular space] <-> succinate(2-) [periplasm]
   Genes: AFEMPKIA_03442 or AFEMPKIA_02774 or AFEMPKIA_02384 or AFEMPKIA_01565

124. sucrose transport transport via diffusion (extracellular to periplasm) (SUCRtex)
   sucrose [extracellular space] <-> sucrose [periplasm]
   Genes: AFEMPKIA_03442 or AFEMPKIA_02774 or AFEMPKIA_02384 or AFEMPKIA_01565

125. Glycerol-2-phosphate transport via diffusion (extracellular to periplasm) (GLYC2Ptex)
   glycerol 2-phosphate(2-) [extracellular space] <-> glycerol 2-phosphate(2-) [periplasm]
   Genes: AFEMPKIA_03442 or AFEMPKIA_02774 or AFEMPKIA_02384 or AFEMPKIA_01565

126. phospho-L-serine transport via diffusion (extracellular to periplasm) (PSERtex)
   O-phosphonato-L-serine(2-) [extracellular space] <-> O-phosphonato-L-serine(2-) [periplasm]
   Genes: AFEMPKIA_03442 or AFEMPKIA_02774 or AFEMPKIA_02384 or AFEMPKIA_01565

127. Tartrate transport via diffusion (extracellular to periplasm) (TARTRtex)
   L-tartrate(2-) [extracellular space] <-> L-tartrate(2-) [periplasm]
   Genes: AFEMPKIA_03442 or AFEMPKIA_02774 or AFEMPKIA_02384 or AFEMPKIA_01565

128. Ribose 5-phosphate transport via diffusion (extracellular to periplasm) (R5Ptex)
   D-ribofuranose 5-phosphate(2-) [extracellular space] <-> D-ribofuranose 5-phosphate(2-) [periplasm]
   Genes: AFEMPKIA_03442 or AFEMPKIA_02774 or AFEMPKIA_02384 or AFEMPKIA_01565

129. phospho-L-threonine transport via diffusion (extracellular to periplasm) (THRPtex)
   O-phosphonato-L-threonine(2-) [extracellular space] <-> O-phosphonato-L-threonine(2-) [periplasm]
   Genes: AFEMPKIA_03442 or AFEMPKIA_02774 or AFEMPKIA_02384 or AFEMPKIA_01565

130. phopho-L-tyrosine transport via diffusion (extracellular to periplasm) (TYRPtex)
   O(4)-phosphonatotyrosine(2-) [extracellular space] <-> O(4)-phosphonatotyrosine(2-) [periplasm]
   Genes: AFEMPKIA_03442 or AFEMPKIA_02774 or AFEMPKIA_02384 or AFEMPKIA_01565

131. taurine transport via diffusion (extracellular to periplasm) (TAURtex)
   taurine [extracellular space] <-> taurine [periplasm]
   Genes: AFEMPKIA_03442 or AFEMPKIA_02774 or AFEMPKIA_02384 or AFEMPKIA_01565

132. L-threonine transport via diffusion (extracellular to periplasm) (THRtex)
   L-threonine zwitterion [extracellular space] <-> L-threonine zwitterion [periplasm]
   Genes: AFEMPKIA_03442 or AFEMPKIA_02774 or AFEMPKIA_02384 or AFEMPKIA_01565

133. thymidine transport via diffusion (extracellular to periplasm) (THMDtex)
   thymidine [extracellular space] <-> thymidine [periplasm]
   Genes: AFEMPKIA_03442 or AFEMPKIA_02774 or AFEMPKIA_02384 or AFEMPKIA_01565

134. citrate transport via diffusion (extracellular to periplasm) (CITtex)
   citrate(3-) [extracellular space] <-> citrate(3-) [periplasm]
   Genes: AFEMPKIA_03442 or AFEMPKIA_02774 or AFEMPKIA_02384 or AFEMPKIA_01565